Steroid biosynthesis in Lactiplantibacillus fabifermentans DSM 21115
Subsystem of Lactobacillus fabifermentans DSM 21115 (Tjmoutinho/Lactobacillus), a genome-scale metabolic model of Lactiplantibacillus fabifermentans DSM 21115. It holds 3 reactions and 1 gene.
The model file names no subsystems; reactions are grouped by the subsystem or pathway that their identifiers have in BiGG, VMH, KEGG or MetaCyc, so a group may be only a fragment of its pathway.

reaction | equation | compartment | EC | gene rule | PMID
rxn07312 | S-Adenosyl-L-methionine + Cycloartenol ⇌ S-Adenosyl-homocysteine + H+ + 24-Methylenecycloartanol | cytosol | 2.1.1.41 | 1578_._21_._peg_._1667 | -
S-Adenosyl-L-methionine:zymosterol C-methyltransferase | S-Adenosyl-L-methionine + Zymosterol ⇌ S-Adenosyl-homocysteine + H+ + Fecosterol | cytosol | 2.1.1.41 | 1578_._21_._peg_._1667 | -
(S)-2,3-Epoxysqualene mutase (cyclizing, lanosterol-forming) | Lanosterol → Squalene 2,3-oxide | cytosol | 5.4.99.7 | - | -